2702.511 (emmamglass/bacterialvaginosis_interactions): Glycerophospholipid metabolism
Organism: Gardnerella vaginalis
6 reactions and 5 genes.
The model file names no subsystems; reactions are grouped by the subsystem or pathway that their identifiers have in BiGG, VMH, KEGG or MetaCyc, so a group may be only a fragment of its pathway.
The model names genes by KEGG entries, such as gvg:HMPREF0421_20811. These are probably homologs, not this organism's own genes.

1. CTP:phosphatidate cytidyltransferase, EC 2.7.7.41
   CTP + 1,2-diacyl-sn-glycerol 3-phosphate <=> PPi + CDP-diacylglycerol  (cytosol)
   Genes: gvg:HMPREF0421_20811

2. CDPdiacylglycerol:sn-glycerol-3-phosphate 3-phosphatidyltransferase, EC 2.7.8.5
   Glycerol-3-phosphate + CDP-diacylglycerol <=> CMP + Phosphatidylglycerophosphate + H+  (cytosol)
   Genes: gvh:HMPREF9231_0710 or gvg:HMPREF0421_20870

3. Cdp-Diacylglycerol:Phosphatidylglycerol 3-Phosphatidyltransferase, EC 2.7.8.-
   Phosphatidylglycerol + CDP-diacylglycerol <=> Cardiolipin + CMP + H+  (cytosol)
   Genes: gvg:HMPREF0421_20814

4. 1.1.1.8-RXN, EC 1.1.1.94
   NAD + Glycerol-3-phosphate <=> NADH + H+ + Glycerone-phosphate  (cytosol)
   Genes: gvh:HMPREF9231_1244

5. Glycerol-3-Phosphate Dehydrogenase (Nad(P)+)-(Nadp), EC 1.1.1.94
   NADP + Glycerol-3-phosphate <=> NADPH + H+ + Glycerone-phosphate  (cytosol)
   Genes: gvh:HMPREF9231_1244

6. CTP:sn-glycerol-3-phosphate cytidylyltransferase, EC 2.7.7.39
   CTP + Glycerol-3-phosphate <=> PPi + CDPglycerol  (cytosol)

Genes: gvh:HMPREF9231_0710, gvg:HMPREF0421_20870, gvg:HMPREF0421_20811, gvh:HMPREF9231_1244, gvg:HMPREF0421_20814